One subsystem of Gut microbiome atlas model msp_1160, a genome-scale metabolic model of [Clostridiaceae] bacterium CIM:MAG 987 / [Clostridium] sp. CAG:533 (metagenomic species pangenome msp_1160): 10 reactions.
The model file names no subsystems; reactions are grouped by the subsystem or pathway that their identifiers have in BiGG, VMH, KEGG or MetaCyc, so a group may be only a fragment of its pathway.

1. ATP:undecaprenol phosphotransferase, EC 2.7.1.66
   ATP + Undecaprenol → ADP + Undecaprenylphosphate  (cytosol)

2. UDPMurAc(oyl-L-Ala-D-gamma-Glu-L-Lys-D-Ala-D-Ala):undecaprenyl-, EC 2.7.8.13
   Undecaprenylphosphate + UDPMurAc(oyl-L-Ala-D-gamma-Glu-L-Lys-D-Ala-D-Ala) ⇌ UMP + MurAc(oyl-L-Ala-D-gamma-Glu-L-Lys-D-Ala-D-Ala)-diphospho- undecaprenol  (cytosol)

3. UDPMurAc(oyl-L-Ala-D-gamma-Glu-L-Lys-D-Ala-D-Ala):undecaprenyl-, EC 2.7.8.13
   Undecaprenylphosphate + UDP-N-acetylmuramoyl-L-alanyl-D-glutamyl-6-carboxy-L-lysyl-D-alanyl- D-alanine ⇌ UMP + Undecaprenyl-diphospho-N-acetylmuramoyl-L-alanyl-D-glutamyl-meso-2-6-diaminopimeloyl-D-alanyl-D-alanine  (cytosol)

4. UDP-N-acetylglucosamine-N-acetylmuramyl-(pentapeptide)pyrophosphoryl-undecaprenol N-acetylglucosamine transferase, EC 2.4.1.227
   UDP-N-acetylglucosamine + Undecaprenyl-diphospho-N-acetylmuramoyl-L-alanyl-D-glutamyl-meso-2-6-diaminopimeloyl-D-alanyl-D-alanine ⇌ UDP + Undecaprenyl-diphospho-N-acetylmuramoyl--N-acetylglucosamine-L-ala-D-glu-meso-2-6-diaminopimeloyl-D-ala-D-ala  (cytosol)

5. UDP-N-acetylglucosamine-N-acetylmuramyl-(pentapeptide)pyrophosphoryl-undecaprenol N-acetylglucosamine transferase, EC 2.4.1.227
   UDP-N-acetylglucosamine + MurAc(oyl-L-Ala-D-gamma-Glu-L-Lys-D-Ala-D-Ala)-diphospho- undecaprenol ⇌ UDP + Undecaprenyl-diphospho-N-acetylmuramoyl-(N-acetylglucosamine)-L-alanyl-gamma-D-glutamyl-L-lysyl-D-alanyl-D-alanine  (cytosol)

6. L-alanyl-tRNA:undecaprenyl-diphospho-N-acetylmuramoyl-(N-acetylglucosamine)-L-alanyl-gamma-D-glutamyl-L-lysyl-D-alanyl-D-alanine N6-alanyltransferase, EC 2.3.2.10
   Undecaprenyl-diphospho-N-acetylmuramoyl-(N-acetylglucosamine)-L-alanyl-gamma-D-glutamyl-L-lysyl-D-alanyl-D-alanine + L-Alanyl-tRNA ⇌ tRNA(Ala) + Undecaprenyl-diphospho-N-acetylmuramoyl-(N-acetylglucosamine)-L-alanyl-gamma-D-glutamyl-L-lysyl-(L-alanyl)-D-alanyl-D-alanine  (cytosol)

7. L-alanyl-tRNA:undecaprenyl-diphospho-N-acetylmuramoyl-(N-acetylglucosamine)-L-alanyl-gamma-D-glutamyl-L-lysyl-(L-alanyl)-D-alanyl-D-alanine alanyltransferase, EC 2.3.2.-
   L-Alanyl-tRNA + Undecaprenyl-diphospho-N-acetylmuramoyl-(N-acetylglucosamine)-L-alanyl-gamma-D-glutamyl-L-lysyl-(L-alanyl)-D-alanyl-D-alanine ⇌ tRNA(Ala) + Undecaprenyl-diphospho-N-acetylmuramoyl-(N-acetylglucosamine)-L-alanyl-gamma-D-glutamyl-L-lysyl-(L-alanyl-L-alanyl)-D-alanyl-D-alanine  (cytosol)

8. Undecaprenyl-diphosphate phosphohydrolase, EC 3.6.1.27
   H2O + Bactoprenyl diphosphate → Phosphate + H+ + Undecaprenylphosphate  (cytosol)

9. glycyl-tRNA:undecaprenyl-diphospho-N-acetylmuramoyl-(N-acetylglucosamine)-L-alanyl-D-isoglutaminyl-L-lysyl-D-alanyl-D-alanine N6-glycyltransferase, EC 2.3.2.-
   Undecaprenyl-diphospho-N-acetylmuramoyl-(N-acetylglucosamine)-L-alanyl-D-isoglutaminyl-L-lysyl-D-alanyl-D-alanine + Glycyl-tRNA(Gly) ⇌ tRNA(Gly) + Und-PP-MurNAc-(GlcNAc)-L-Ala-D-isoglutaminyl-L-Lys-(Gly)-D-Ala-D-Ala  (cytosol)

10. glycyl-tRNA:undecaprenyl-diphospho-N-acetylmuramoyl-(N-acetylglucosamine)-L-alanyl-D-isoglutaminyl-L-lysyl-(glycyl)-D-alanyl-D-alanine glycyltransferase, EC 2.3.2.-
   2 Glycyl-tRNA(Gly) + Und-PP-MurNAc-(GlcNAc)-L-Ala-D-isoglutaminyl-L-Lys-(Gly)-D-Ala-D-Ala ⇌ 2 tRNA(Gly) + Und-PP-MurNAc-(GlcNAc)-L-Ala-D-isoglutaminyl-L-Lys-(Gly)3-D-Ala-D-Ala  (cytosol)

Subsystem: Peptidoglycan biosynthesis